A KEGG organism pathway
Organism: Klebsiella pneumoniae 30684/NJST258_2 (Prokaryotes > Bacteria > Enterobacteria > Klebsiella)
Genes are placed on KEGG's reference pathway by orthology. The organism may not use every step.

## Reactions
- Propenoyl-CoA <=> 3-Hydroxypropionyl-CoA. 3-Hydroxypropionyl-CoA <=> Propenoyl-CoA + H2O (R03045, EC 4.2.1.17). Catalysed by enoyl-CoA hydratase: KPNJ2_03023; 3-hydroxyacyl-CoA dehydrogenase / enoyl-CoA hydratase / 3-hydroxybutyryl-CoA epimerase: KPNJ2_01584; 3-hydroxyacyl-CoA dehydrogenase / enoyl-CoA hydratase / 3-hydroxybutyryl-CoA epimerase / enoyl-CoA isomerase: KPNJ2_05210.
- 3-Oxopropanoate => Acetyl-CoA. 3-Oxopropanoate + CoA + NAD+ <=> Acetyl-CoA + CO2 + NADH + H+ (R00705, EC 1.2.1.18, 1.2.1.27). Catalysed by malonate-semialdehyde dehydrogenase (acetylating) / methylmalonate-semialdehyde dehydrogenase: KPNJ2_04892.
- 3-Oxopropanoate => Acetyl-CoA. 3-Oxopropanoate + CoA + NADP+ <=> Acetyl-CoA + CO2 + NADPH + H+ (R00706, EC 1.2.1.18). Catalysed by malonate-semialdehyde dehydrogenase (acetylating) / methylmalonate-semialdehyde dehydrogenase: KPNJ2_04892.
- (Z)-But-2-ene-1,2,3-tricarboxylate <=> (2S,3R)-3-Hydroxybutane-1,2,3-tricarboxylate. (2S,3R)-3-Hydroxybutane-1,2,3-tricarboxylate <=> (Z)-But-2-ene-1,2,3-tricarboxylate + H2O (R04425, EC 4.2.1.99). Catalysed by aconitate hydratase 2 / 2-methylisocitrate dehydratase: KPNJ2_04558; aconitate hydratase A / 2-methylisocitrate dehydratase: KPNJ2_03219.
- (2S,3R)-3-Hydroxybutane-1,2,3-tricarboxylate <=> Succinate. (2S,3R)-3-Hydroxybutane-1,2,3-tricarboxylate <=> Pyruvate + Succinate (R00409, EC 4.1.3.30). Catalysed by isocitrate/methylisocitrate lyase: KPNJ2_05195.
- Propanoyl-CoA <=> Propionyladenylate. Propionyladenylate + CoA <=> AMP + Propanoyl-CoA (R00926, EC 6.2.1.1). Catalysed by acetyl-CoA synthetase: KPNJ2_05104.
- Propionyladenylate <=> Propanoate. ATP + Propanoate <=> Diphosphate + Propionyladenylate (R01354, EC 6.2.1.1). Catalysed by acetyl-CoA synthetase: KPNJ2_05104.
- Propanoyl phosphate <=> Propanoyl-CoA. Propanoyl-CoA + Orthophosphate <=> Propanoyl phosphate + CoA (R00921, EC 2.3.1.222, 2.3.1.8). Catalysed by phosphate acetyltransferase: KPNJ2_01622; phosphate propanoyltransferase: KPNJ2_01063.
- 2-Oxobutanoate <=> Propanoyl-CoA. 2-Oxobutanoate + CoA <=> Propanoyl-CoA + Formate (R06987, EC 2.3.1.54). Catalysed by formate C-acetyltransferase: KPNJ2_02102, KPNJ2_03580.
- Enzyme N6-(dihydrolipoyl)lysine => Enzyme N6-(lipoyl)lysine. Enzyme N6-(dihydrolipoyl)lysine + NAD+ <=> Enzyme N6-(lipoyl)lysine + NADH + H+ (R07618, EC 1.8.1.4). Catalysed by dihydrolipoyl dehydrogenase: KPNJ2_04404, KPNJ2_04564.
- Propanoate <=> Propanoyl-CoA. Acetyl-CoA + Propanoate <=> Acetate + Propanoyl-CoA (R00928, EC 2.8.3.1). Catalysed by propionate CoA-transferase: KPNJ2_02760.
- Propanoate <=> Propanoyl phosphate. ATP + Propanoate <=> ADP + Propanoyl phosphate (R01353, EC 2.7.2.1, 2.7.2.15). Catalysed by acetate kinase: KPNJ2_01623; propionate kinase: KPNJ2_02101; propionate kinase: KPNJ2_01053.
- Propenoyl-CoA => Propanoyl-CoA. Propanoyl-CoA + NADP+ <=> Propenoyl-CoA + NADPH + H+ (R00919, EC 1.3.1.-). Catalysed by acrylyl-CoA reductase (NADPH): KPNJ2_01933.
- beta-Alanine <=> 3-Oxopropanoate. beta-Alanine + 2-Oxoglutarate <=> 3-Oxopropanoate + L-Glutamate (R00908, EC 2.6.1.19). Catalysed by 4-aminobutyrate aminotransferase: KPNJ2_00304; 4-aminobutyrate aminotransferase / (S)-3-amino-2-methylpropionate transaminase / 5-aminovalerate transaminase: KPNJ2_04418.
- Acetyl-CoA => Malonyl-CoA. ATP + Acetyl-CoA + HCO3- <=> ADP + Orthophosphate + Malonyl-CoA (R00742, EC 6.4.1.2). Catalysed by acetyl-CoA carboxylase, biotin carboxylase subunit: KPNJ2_00532; acetyl-CoA carboxylase carboxyl transferase subunit alpha: KPNJ2_04474; acetyl-CoA carboxylase carboxyl transferase subunit beta: KPNJ2_01602; acetyl-CoA carboxylase biotin carboxyl carrier protein: KPNJ2_00533.
- (S)-Methylmalonate semialdehyde => Propanoyl-CoA. (S)-Methylmalonate semialdehyde + CoA + NAD+ <=> Propanoyl-CoA + CO2 + NADH + H+ (R00935, EC 1.2.1.27). Catalysed by malonate-semialdehyde dehydrogenase (acetylating) / methylmalonate-semialdehyde dehydrogenase: KPNJ2_04892.
- Succinate <=> Succinyl-CoA. ATP + Succinate + CoA <=> ADP + Orthophosphate + Succinyl-CoA (R00405, EC 6.2.1.5). Catalysed by succinyl-CoA synthetase alpha subunit: KPNJ2_03831; succinyl-CoA synthetase beta subunit: KPNJ2_03832.
- 2-Hydroxybutanoic acid <=> 2-Oxobutanoate. 2-Hydroxybutanoic acid + NAD+ <=> 2-Oxobutanoate + NADH + H+ (R01000, EC 1.1.1.27). Catalysed by L-lactate dehydrogenase: KPNJ2_02835.
- Glycerone phosphate => Methylglyoxal. Glycerone phosphate <=> Methylglyoxal + Orthophosphate (R01016, EC 4.2.3.3). Catalysed by methylglyoxal synthase: KPNJ2_03521.
- Methylglyoxal => Hydroxyacetone. Methylglyoxal + NADPH + H+ <=> Hydroxyacetone + NADP+ (R02528, EC 1.1.1.-). Catalysed by NADP-dependent alcohol dehydrogenase: KPNJ2_00777.
- Hydroxyacetone => Propane-1,2-diol. Propane-1,2-diol + NAD+ <=> Hydroxyacetone + NADH + H+ (R10717, EC 1.1.1.6). Catalysed by glycerol dehydrogenase: KPNJ2_00709, KPNJ2_05310.
- Propane-1,2-diol <=> (S)-Lactaldehyde. Propane-1,2-diol + NAD+ <=> (S)-Lactaldehyde + NADH + H+ (R02257, EC 1.1.1.77). Catalysed by lactaldehyde reductase: KPNJ2_01113.
- Methylglyoxal => Hydroxyacetone. Methylglyoxal + NADH + H+ <=> Hydroxyacetone + NAD+ (R10718, EC 1.1.1.-). Catalysed by methylglyoxal reductase: KPNJ2_03305.
- (S)-Lactaldehyde <=> Methylglyoxal. (S)-Lactaldehyde + NAD+ <=> Methylglyoxal + NADH + H+ (R10715, EC 1.1.1.6). Catalysed by glycerol dehydrogenase: KPNJ2_00709, KPNJ2_05310.
- Propane-1,2-diol => Propanal. Propane-1,2-diol <=> Propanal + H2O (R02376, EC 4.2.1.28). Catalysed by propanediol dehydratase large subunit: KPNJ2_01070; propanediol dehydratase medium subunit: KPNJ2_01069; propanediol dehydratase small subunit: KPNJ2_01068.
- Propanal => Propane-1-ol. Propane-1-ol + NAD+ <=> Propanal + NADH + H+ (R02377, EC 1.1.1.202). Catalysed by 1,3-propanediol dehydrogenase: KPNJ2_00713; 1-propanol dehydrogenase: KPNJ2_01058.
- Propanal => Propanoyl-CoA. Propanal + NAD+ + CoA <=> Propanoyl-CoA + NADH + H+ (R09097, EC 1.2.1.87). Catalysed by propionaldehyde dehydrogenase: KPNJ2_01059.
- (S)-Lactate <=> Lactoyl-CoA. Lactoyl-CoA + Propanoate <=> (S)-Lactate + Propanoyl-CoA (R01449, EC 2.8.3.1). Catalysed by propionate CoA-transferase: KPNJ2_02760.

## Compounds on the reference map, across all species
Acetyl-CoA; Oxaloacetate; Succinate; Thiamin diphosphate; Malonyl-CoA; Succinyl-CoA; beta-Alanine; Propanoyl-CoA; 2-Oxobutanoate; Glycerone phosphate; Propanoate; (S)-Lactate; 3-Oxopropanoate; (S)-Lactaldehyde; Propanal; Acrylic acid; Methylglyoxal; Propane-1,2-diol; (S)-Methylmalonyl-CoA; Propynoate; Lactoyl-CoA; Propenoyl-CoA; 3-Hydroxypropanoate; (R)-Methylmalonyl-CoA; Methylmalonate; 2-Methylcitrate; beta-Alanyl-CoA; Propanoyl phosphate; (Z)-But-2-ene-1,2,3-tricarboxylate; (2S,3R)-3-Hydroxybutane-1,2,3-tricarboxylate; Hydroxyacetone; 3-Hydroxypropionyl-CoA; Propane-1-ol; Propionyladenylate; 2-Hydroxybutanoic acid; 3-Oxopropionyl-CoA; (S)-Methylmalonate semialdehyde; Enzyme N6-(lipoyl)lysine; Enzyme N6-(dihydrolipoyl)lysine; 2-(alpha-Hydroxypropyl)thiamine diphosphate; Enzyme N6-(S-propyldihydrolipoyl)lysine; 2-Methyl-trans-aconitate

Name of this pathway: Propanoate metabolism - Klebsiella pneumoniae 30684/NJST258_2
KEGG pathway kps00640
Class: Metabolism > Carbohydrate metabolism

## Related pathways
- Glycolysis / Gluconeogenesis; Citrate cycle (TCA cycle); Glycine, serine and threonine metabolism; Cysteine and methionine metabolism; Valine, leucine and isoleucine degradation; beta-Alanine metabolism; Pyruvate metabolism; C5-Branched dibasic acid metabolism; Pantothenate and CoA biosynthesis
